iVS941_fixed (DanniD3/REI601M_lokaverkefni), a genome-scale metabolic model of an organism or community that the file does not name: subsystems with one or two reactions
The model file names no subsystems; reactions are grouped by the subsystem or pathway that their identifiers have in BiGG, VMH, KEGG or MetaCyc, so a group may be only a fragment of its pathway.

1. pyruvate carboxylase, EC 6.4.1.1
   Pyruvate + ATP C10H12N5O13P3 + Bicarbonate => H+ + Phosphate + ADP C10H12N5O10P2 + Oxaloacetate  (cytoplasm)
Subsystem: TCA cycle

1. 5-Oxoproline amidohydrolase ATP-hydrolysing, EC 3.5.2.9
   ATP C10H12N5O13P3 + 2 H2O + 5-Oxoproline <=> H+ + Phosphate + glu-L + ADP C10H12N5O10P2  (cytoplasm)
2. RX glutathione R-transferase
   Reduced glutathione + RX <=> C01318 + R-S-Glutathione  (cytoplasm)
Subsystem: Glutathione metabolism

1. 4-Carboxymuconolactone carboxy-lyase
   4-Carboxymuconolactone <=> CO2 + 3-oxoadipate-enol-lactone  (cytoplasm)
Subsystem: Benzoate degradation

1. cyclohexanol NAD oxidoreductase
   H+ + NADH + Cyclohexanone <=> NAD+ + Hexalin  (cytoplasm)
Subsystem: Caprolactam degradation

1. malonyl-CoA isoflavone-7-O-beta-D-glucoside 6-O-malonyltransferase
   o-Hydroxylaminobenzoate <=> 3-Hydroxyanthranilate  (cytoplasm)
Subsystem: Aminobenzoate degradation

1. Trans-aconitate methyltransferase, EC 2.1.1.144
   S-Adenosyl-L-methionine + acon-T => S-Adenosyl-L-homocysteine + E-3-carboxy-2-pentenedioate 6-methyl ester  (cytoplasm)
Subsystem: Alternate Carbon

1. acetyl-CoA synthase propionate, EC 6.2.1.17
   ATP C10H12N5O13P3 + CoA + Propionate (n-C3:0) => AMP C10H12N5O7P + Diphosphate + Propanoyl-CoA  (cytoplasm)
Subsystem: Propanoate metabolism

1. acylphosphatase 2, EC 3.6.1.7
   H2O + Acetyl phosphate => H+ + Phosphate + Acetate  (cytoplasm)
Subsystem: Pyruvate Met

1. aldehyde dehydrogenase formaldehyde, NAD, EC 1.2.1.46
   H2O + NAD+ + Formaldehyde => 2 H+ + NADH + Formate  (cytoplasm)
Subsystem: Redox Metabolism

1. D-Fructose 1-phosphate D-glyceraldehyde-3-phosphate-lyase, EC 4.1.2.13
   D-Fructose 1-phosphate <=> Dihydroxyacetone phosphate + D-Glyceraldehyde  (cytoplasm)
2. mannose-1-phosphate guanylyltransferase GDP reversible
   GDP C10H12N5O11P2 + H+ + D-Mannose 1-phosphate <=> Phosphate + GDP-D-mannose  (cytoplasm)
Subsystem: Fructose and mannose metabolism

1. galactose-1-phosphate uridylyltransferase, EC 2.7.7.10, 2.7.7.64
   H+ + UTP C9H11N2O15P3 + Alpha-D-Galactose 1-phosphate <=> Diphosphate + UDPgalactose  (cytoplasm)
Subsystem: Galactose metabolism

1. malic enzyme, EC 1.1.1.38, 1.1.1.39
   NAD+ + mal-L <=> Pyruvate + CO2 + NADH  (cytoplasm)
2. inorganic diphosphatase, EC 3.6.1.1
   Diphosphate + H2O => H+ + 2 Phosphate  (cytoplasm)
Subsystem: Anaplerotic Reactions

1. myo-Inositol-1-phosphate synthase, EC 5.5.1.4
   D-Glucose 6-phosphate => mi1p-D  (cytoplasm)
Subsystem: Inositol phosphate metabolism

1. UDPglucose 6-dehydrogenase
   H2O + 2 NAD+ + UDPglucose <=> 3 H+ + 2 NADH + UDP-D-glucuronate  (cytoplasm)
2. L-lyxose aldose-ketose-isomerase
   L-Lyxulose <=> L-Lyxose  (cytoplasm)
Subsystem: Pentose and glucuronate interconversions

1. UDP-N-acetylmuramoyl-L-alanine D-glutamate ligaseADP-forming
   ATP C10H12N5O13P3 + UDP-N-acetylmuramoyl-L-alanine + D-Glutamate <=> Phosphate + ADP C10H12N5O10P2 + UDP-N-acetylmuramoyl-L-alanyl-D-glutamate  (cytoplasm)
Subsystem: D-Glutamine and D-glutamate metabolism

1. acetyl-CoA acyl-carrier-protein] S-acetyltransferase
   Acetyl-CoA + ACP <=> CoA + Acetyl-ACP  (cytoplasm)
Subsystem: Fatty acid biosynthesis

1. Formylmethanofuran acceptor oxidoreductase
   H2O + formmfr + A <=> CO2 + mfr + AH2  (cytoplasm)
2. 5-Methyl-5,6,7,8-tetrahydromethanopterin 2-mercaptoethanesulfonate
   Coenzyme m + 5-Methyl-H4MPT <=> 5,6,7,8-tetrahydromethanopterin + Methylcoenzyme m  (cytoplasm)
Subsystem: Methane metabolism

1. Glutamyl-tRNA synthetase Gln, EC 6.1.1.24
   glu-L + ATP C10H12N5O13P3 + TRNA(Gln) => AMP C10H12N5O7P + Diphosphate + L-Glutamyl-tRNA(Glu)  (cytoplasm)
Subsystem: tRNA Metabolism

1. NAD synthase glutamine-hydrolysing, EC 6.3.5.1
   ATP C10H12N5O13P3 + H2O + gln-L + Deamino-NAD+ => AMP C10H12N5O7P + H+ + glu-L + Diphosphate + NAD+  (cytoplasm)
Subsystem: NAD Metabolism

1. TP glycerone phosphotransferase
   ATP C10H12N5O13P3 + Dihydroxyacetone <=> ADP C10H12N5O10P2 + Dihydroxyacetone phosphate  (cytoplasm)
2. UDPglucose 1,2-diacylglycerol 3-D-glucosyltransferase
   UDPglucose + 1,2-Diacyl-sn-glycerol <=> UDP C9H11N2O12P2 + Glcbeta1->3acyl2Gro  (cytoplasm)
Subsystem: Glycerolipid metabolism

1. S-Adenosyl-L-methionine phosphatidylethanolamine N-methyltransferase
   S-Adenosyl-L-methionine + Phosphatidylethanolamine <=> S-Adenosyl-L-homocysteine + Phosphatidyl-N-methylethanolamine  (cytoplasm)
Subsystem: Glycerophospholipid metabolism

1. meso-Tartaric acid NAD oxidoreductase
   NAD+ + meso-Tartrate <=> NADH + Oxaloglycolate  (cytoplasm)
2. hydrogen-peroxide hydrogen-peroxide oxidoreductase
   2 Hydrogen peroxide <=> 2 H2O + O2  (cytoplasm)
Subsystem: Glyoxylate and dicarboxylate metabolism

1. farnesyltranstransferase, EC 2.5.1.29
   Isopentenyl diphosphate + Farnesyl diphosphate => Diphosphate + Geranylgeranyl diphosphate C20H33O7P2  (cytoplasm)
Subsystem: Cholesterol metabolism

1. UDP-2,3-bis3-hydroxytetradecanoylglucosamine diphosphatase
   H2O + UDP-2,3-bis(3-hydroxytetradecanoyl)glucosamine <=> UMP C9H11N2O9P + Lipid X  (cytoplasm)
Subsystem: Lipopolysaccharide biosynthesis

1. adenosylhomocysteinase
   H2O + S-Adenosyl-L-homocysteine <=> hcys-L + Adenosine  (cytoplasm)
Subsystem: Methionine and cysteine metabolism

1. GDPmannose dolichyl-phosphate O-beta-D-mannosyltransferase
   GDP-D-mannose + Dolichyl phosphate <=> GDP C10H12N5O11P2 + Dolichyl phosphate D-mannose  (cytoplasm)
Subsystem: N-Glycan biosynthesis

1. D phosphohydrolase
   H2O + NAD+ <=> AMP C10H12N5O7P + NMN C11H14N2O8P  (cytoplasm)
Subsystem: Nicotinate and nicotinamide metabolism

1. nitrite Reductase NADPH, EC 1.7.1.4
   5 H+ + 3 NADPH + Nitrite => 3 NADP+ + 2 H2O + Ammonium  (cytoplasm)
2. Carbonic acid hydro-lyase
   H2CO3 <=> H2O + CO2  (cytoplasm)
Subsystem: Nitrogen metabolism

1. adenylate kinase d form
   DAMP C10H12N5O6P + DATP C10H12N5O12P3 <=> 2 DADP C10H12N5O9P2  (cytoplasm)
Subsystem: Nucleotides

1. nucleoside-triphosphatase ATP, EC 3.6.1.15, 3.6.1.3, 3.6.1.5
   ATP C10H12N5O13P3 + H2O => H+ + Phosphate + ADP C10H12N5O10P2  (cytoplasm)
2. ATP maintenance requirement, EC 3.6.1.15, 3.6.1.3, 3.6.1.5
   ATP C10H12N5O13P3 + H2O => H+ + Phosphate + ADP C10H12N5O10P2  (cytoplasm)
Subsystem: Biomass and maintenance functions

1. phosphoribosylaminoimidazolesuccinocarboxamide synthase
   asp-L + ATP C10H12N5O13P3 + 5-amino-1-(5-phospho-D-ribosyl)imidazole-4-carboxylate <=> H+ + Phosphate + ADP C10H12N5O10P2 + (S)-2-[5-Amino-1-(5-phospho-D-ribosyl)imidazole-4-carboxamido]succinate  (cytoplasm)
Subsystem: Purine synthesis

1. uridylate kinase UMP
   ATP C10H12N5O13P3 + UMP C9H11N2O9P => ADP C10H12N5O10P2 + UDP C9H11N2O12P2  (cytoplasm)
Subsystem: Nucleotide interconversion

1. acetolactate decarboxylase, EC 4.1.1.5
   H+ + (S)-2-Acetolactate => CO2 + R Acetoin C4H8O2  (cytoplasm)
Subsystem: Carbohydrate Metabolism

1. dihydropyrimidinase 5,6-dihydrouracil, EC 3.5.2.2
   H2O + 5,6-dihydrouracil => H+ + N-Carbamoyl-beta-alanine  (cytoplasm)
2. dihydropyrimidinase dihydrothymine, EC 3.5.2.2
   H2O + 5,6-Dihydrothymine => H+ + 3-Ureidoisobutyrate  (cytoplasm)
Subsystem: Pyrimidine catabolism

1. HCO3 equilibration reaction, EC 4.2.1.1
   H2O + CO2 <=> H+ + Bicarbonate  (cytoplasm)
Subsystem: Butanoate metabolism

1. oxalate decarboxylase, EC 4.1.1.2
   H+ + Oxalate => CO2 + Formate  (cytoplasm)
Subsystem: Photorespiration/Glyoxylate Degredation

1. superoxide dismutase, EC 1.15.1.1
   2 H+ + 2 o2- => O2 + Hydrogen peroxide  (cytoplasm)
Subsystem: ROS Detoxification

1. 3-Dehydroshikimate hydro-lyase
   3-Dehydroshikimate <=> H2O + Protocatechuate  (cytoplasm)
Subsystem: Phenylalanine, tyrosine and tryptophan biosynthesis

1. S-Adenosyl-L-methionine caffeoyl-CoA 3-O-methyltransferase
   S-Adenosyl-L-methionine + Caffeoyl-CoA <=> S-Adenosyl-L-homocysteine + Feruloyl-CoA  (cytoplasm)
Subsystem: Phenylalanine metabolism

1. Taurocholate amidohydrolase
   H2O + Taurocholate <=> Cholate + Taurine  (cytoplasm)
Subsystem: Primary bile acid biosynthesis

1. calcium  sodium antiporter
   Sodium [extracellular] + Calcium [cytoplasm] <=> Sodium [cytoplasm] + Calcium [extracellular]
Subsystem: Secondary transporters

1. tryptophan transaminase, EC 2.6.1.27
   2-Oxoglutarate + trp-L <=> glu-L + Indolepyruvate C11H8NO3  (cytoplasm)
Subsystem: Tryptophan metabolism

1. R04988
   S-Adenosyl-L-methionine + 2-Octaprenyl-6-hydroxyphenol <=> S-Adenosyl-L-homocysteine + 2-Octaprenyl-6-methoxyphenol  (cytoplasm)
Subsystem: Ubiquinone and other terpenoid-quinone biosynthesis

1. nII hydrogen-peroxide oxidoreductase
   2 H2O <=> 2 H+ + Hydrogen peroxide  (cytoplasm)
Subsystem: manganese oxidation I

1. GTP 7,8-8,9-dihydrolase
   GTP C10H12N5O14P3 + H2O <=> Formate + 2-Amino-4-hydroxy-6-(erythro-1,2,3-trihydroxypropyl)dihydropteridine triphosphate  (cytoplasm)
Subsystem: superpathway of chorismate metabolism

1. 4-hydroxy-2-oxo-heptandioate succinate semialdehyde-lyase
   2-oxoheptanedioic acid <=> Pyruvate + Succinic semialdehyde  (cytoplasm)
2. 5-Oxopent-3-ene-1,2,5-tricarboxylate carboxy-lyase
   5-Carboxy-2-oxohept-3-enedioate <=> CO2 + 2-Oxohept-3-enedioate  (cytoplasm)
Subsystem: 4-hydroxyphenylacetate degradation

1. D-Gluconate NAD 5-oxidoreductase
   NAD+ + D-Gluconate <=> H+ + NADH + 5-Dehydrogluconate  (cytoplasm)
Subsystem: L-idonate degradation

1. 3R-3-Hydroxyacyl-acyl-carrier-protein] NADP oxidoreductase
   NADP+ + (R)-3-Hydroxyacyl-[acyl-carrier protein] <=> H+ + NADPH + 3-Oxoacyl-[acyl-carrier protein]  (cytoplasm)
Subsystem: fatty acid elongation -- saturated

1. 4-Carboxymethylenebut-2-en-4-olide lactonohydrolase
   H2O + 4-Carboxymethylenebut-2-en-4-olide <=> Maleylacetate  (cytoplasm)
Subsystem: Chlorocyclohexane and chlorobenzene degradation

1. R-2-Methylmalate hydro-lyase
   D-Citramalate <=> H2O + Citraconate  (cytoplasm)
Subsystem: Valine, leucine and isoleucine biosynthesis

1. biotin-acetyl-CoA-carboxylase] ligase, EC 6.2.1.11, 6.3.4.10, 6.3.4.11
   H+ + ATP C10H12N5O13P3 + Biotin => Diphosphate + Biotinyl 5 AMP C20H27N7O9PS  (cytoplasm)
Subsystem: Biotin metabolism

1. cobaltochelatase, EC 6.6.1.2
   ATP C10H12N5O13P3 + H2O + Co2+ + Hydrogenobyrinate a,c diamide => 2 H+ + Phosphate + ADP C10H12N5O10P2 + Cob(II)yrinate a,c diamide  (cytoplasm)
Subsystem: Cofactor and Prosthetic Group Biosynthesis, Porphyrin and Chlorophyll Metabolism

1. glutamate-1-semialdehyde aminotransferase
   L-Glutamate 1-semialdehyde => 5-Amino-4-oxopentanoate  (cytoplasm)
Subsystem: Heme synthesis

1. 6-pyruvoyltetrahydropterin synthase, EC 4.2.3.12
   2-Amino-4-hydroxy-6-(erythro-1,2,3-trihydroxypropyl)dihydropteridine triphosphate => Inorganic triphosphate + 6-Pyruvoyl-5,6,7,8-tetrahydropterin  (cytoplasm)
Subsystem: Tetrahydrobiopterin

1. threonine-phosphate decarboxylase
   H+ + L-Threonine O-3-phosphate => CO2 + D-1-Aminopropan-2-ol O-phosphate  (cytoplasm)
Subsystem: Vitamin B12 metabolism